Folate biosynthesis in Lactiplantibacillus plantarum ZJ316
Subsystem of 1284663.3 (emmamglass/PATHGENN), a genome-scale metabolic model of Lactiplantibacillus plantarum ZJ316. It holds 13 reactions and 10 genes.
The model file names no subsystems; reactions are grouped by the subsystem or pathway that their identifiers have in BiGG, VMH, KEGG or MetaCyc, so a group may be only a fragment of its pathway.
Gene identifiers with a prefix, such as lpl:lp_3297, appear to be sequence matches in KEGG and can belong to other species.

reaction | equation | compartment | EC | gene rule | PMID
Gtp 8,9-Hydrolase | H2O + GTP => Formamidopyrimidine nucleoside triphosphate + H+ | cytosol | 3.5.4.16 | lpl:lp_3297 or gha:NCTC10459_00851 | -
Formamidopyrimidine Nucleoside Triphosphate Amidohydrolase | H2O + Formamidopyrimidine nucleoside triphosphate <=> 2,5-Diaminopyrimidine nucleoside triphosphate + Formate + H+ | cytosol | 3.5.4.16 | lpl:lp_3297 or gha:NCTC10459_00851 | -
2,5-Diaminopyrimidine Nucleoside Triphosphate Mutase | 2,5-Diaminopyrimidine nucleoside triphosphate <=> 2,5-Diamino-6-(5'-triphosphoryl-3',4'-trihydroxy-2'-oxopentyl)- amino-4-oxopyrimidine | cytosol | 3.5.4.16 | lpl:lp_3297 or gha:NCTC10459_00851 | -
2-Amino-4-Hydroxy-6-(Erythro-1,2,3-Trihydroxypropyl) Dihydropteridine Triphosphate Hydrolase | 2,5-Diamino-6-(5'-triphosphoryl-3',4'-trihydroxy-2'-oxopentyl)- amino-4-oxopyrimidine => H2O + 7,8-Dihydroneopterin 3'-triphosphate | cytosol | 3.5.4.16 | lpl:lp_3297 or gha:NCTC10459_00851 | -
2-Amino-4-Hydroxy-6-(Erythro-1,2,3-Trihydroxypropyl) Dihydropteridine Triphosphate Phosphohydrolase (Alkaline Optimum) | 7,8-Dihydroneopterin 3'-triphosphate + 3 H2O => Dihydroneopterin + 3 Phosphate + 2 H+ | cytosol | 3.1.3.1 | llm:llmg_1854 | -
Dihydroneopterin Aldolase | Dihydroneopterin <=> Glycolaldehyde + 6-hydroxymethyl dihydropterin | cytosol | 4.1.2.25 | lpl:lp_3299 | -
2-Amino-4-hydroxy-6-hydroxymethyl-7,8-dihydropteridine:4- | 6-hydroxymethyl dihydropterin + ABEE <=> H2O + Dihydropteroate | cytosol | 2.5.1.15 | lpt:zj316_3130 | -
7,8-dihydrofolate synthetase | ATP + L-Glutamate + Dihydropteroate => Dihydrofolate + ADP + Phosphate + H+ | cytosol | 6.3.2.12, 6.3.2.17 | lpt:zj316_2298 or lpt:zj316_3132 | -
2-amino-4-hydroxy-6-hydroxymethyldihydropteridine diphosphokinase | ATP + 6-hydroxymethyl dihydropterin <=> AMP + 2 H+ + 2-Amino-4-hydroxy-6-hydroxymethyl-7-8-dihydropteridinediphosphate | cytosol | 2.7.6.3 | lpl:lp_3298 | -
(2-amino-4-hydroxy-7,8-dihydropteridin-6-yl)methyl-diphosphate:4-aminobenzoate 2-amino-4-hydroxydihydropteridine-6-methenyltransferase | ABEE + 2-Amino-4-hydroxy-6-hydroxymethyl-7-8-dihydropteridinediphosphate => PPi + Dihydropteroate | cytosol | 2.5.1.15 | lpt:zj316_3130 | -
2-Amino-4-Hydroxy-6-(Erythro-1,2,3-Trihydroxypropyl) Dihydropteridine Triphosphate Lyase | 7,8-Dihydroneopterin 3'-triphosphate <=> Triphosphate + 6-Pyruvoyltetrahydropterin | cytosol | 4.2.3.12 | lpj:JDM1_0062 | -
7,8-Dihydroneopterin 3'-Triphosphate Acetaldehyde-Lyase (6-Carboxy-5,6,7,8-Tetrahydropterin And Triphosphate-Forming) | H2O + 7,8-Dihydroneopterin 3'-triphosphate <=> 2-amino-4-oxo-3,4,5,6,7,8-hexahydropteridine-6-carboxylate + H+ + Acetaldehyde + Triphosphate | cytosol | 4.1.2.50 | lpj:JDM1_0062 | -
6-Lactoyl-5,6,7,8-tetrahydropterin:NADP+ 2'-oxidoreductase | 6-Lactoyl-5,6,7,8-tetrahydropterin + NADP <=> 6-Pyruvoyltetrahydropterin + NADPH + H+ | cytosol | 1.1.1.153, 1.1.1.220 | scu:SCE1572_17400 | -